fatty acid beta-oxidation (peroxisome, yeast) in an organism or community that the file does not name
Subsystem of filtered-Reactions.tbl (DriesClose/Validation-PaRMMoSaHN), a genome-scale metabolic model of an organism or community that the file does not name. It holds 24 reactions and 3 genes.

reaction | equation | compartment | EC | gene rule | PMID
rxn00598_c0: Succinyl-CoA:acetyl-CoA C-acyltransferase | CoA + 3-Oxoadipyl-CoA → Acetyl-CoA + Succinyl-CoA | cytosol | 2.3.1.9, 2.3.1.16 | EGBHEG_13825 or EGBHEG_24725 | -
rxn00676_c0: acetyl-CoA:propanoyl-CoA 2-C-acetyltransferase | Acetyl-CoA + Propionyl-CoA ⇌ CoA + 2-Methylacetoacetyl-CoA | cytosol | 2.3.1.9, 2.3.1.16 | EGBHEG_13825 or EGBHEG_24725 | -
rxn00874_c0: butanoyl-CoA:acetyl-CoA C-butanoyltransferase | Acetyl-CoA + Butyryl-CoA ⇌ CoA + 3-Oxohexanoyl-CoA | cytosol | 2.3.1.9, 2.3.1.16 | EGBHEG_13825 or EGBHEG_24725 | -
rxn02680_c0: Octanoyl-CoA:acetyl-CoA C-acyltransferase | Acetyl-CoA + Octanoyl-CoA ⇌ CoA + 3-Oxodecanoyl-CoA | cytosol | 2.3.1.9, 2.3.1.16 | EGBHEG_13825 or EGBHEG_24725 | -
rxn02804_c0: myristoyl-CoA:acetylCoA C-myristoyltransferase | Acetyl-CoA + Myristoyl-CoA ⇌ CoA + 3-Oxopalmitoyl-CoA | cytosol | 2.3.1.9, 2.3.1.16 | EGBHEG_13825 or EGBHEG_24725 | -
rxn03243_c0: Decanoyl-CoA:acetyl-CoA C-acyltransferase | Acetyl-CoA + Decanoyl-CoA ⇌ CoA + 3-Oxododecanoyl-CoA | cytosol | 2.3.1.9, 2.3.1.16 | EGBHEG_13825 or EGBHEG_24725 | -
rxn03248_c0: Hexanoyl-CoA:acetyl-CoA C-acyltransferase | Acetyl-CoA + Hexanoyl-CoA ⇌ CoA + 3-Oxooctanoyl-CoA | cytosol | 2.3.1.9, 2.3.1.16 | EGBHEG_13825 or EGBHEG_24725 | -
rxn03796_c0: rxn03796 | CoA + Benzoyl acetyl-CoA ⇌ H+ + Acetyl-CoA + Benzoyl-CoA | cytosol | 2.3.1.9, 2.3.1.16 | EGBHEG_13825 or EGBHEG_24725 | -
rxn05831_c0: Acyl-CoA:acetyl-CoA C-acyltransferase | Acetyl-CoA + Acyl-CoA ⇌ CoA + 3-Oxoacyl-CoA | cytosol | 2.3.1.9, 2.3.1.16 | EGBHEG_13825 or EGBHEG_24725 | -
rxn06510_c0: Lauroyl-CoA:acetyl-CoA C-acyltransferase | Acetyl-CoA + Lauroyl-CoA ⇌ CoA + 3-Oxotetradecanoyl-CoA | cytosol | 2.3.1.9, 2.3.1.16 | EGBHEG_13825 or EGBHEG_24725 | -
rxn07681_c0: rxn07681 | Acetyl-CoA + OPC6-CoA ⇌ CoA + 3-Oxo-OPC8-CoA | cytosol | 2.3.1.9, 2.3.1.16 | EGBHEG_13825 or EGBHEG_24725 | -
rxn07685_c0: rxn07685 | Acetyl-CoA + OPC4-CoA ⇌ CoA + 3-Oxo-OPC6-CoA | cytosol | 2.3.1.9, 2.3.1.16 | EGBHEG_13825 or EGBHEG_24725 | -
rxn07689_c0: rxn07689 | Acetyl-CoA + (+)-7-Isojasmonic acid CoA ⇌ CoA + 3-Oxo-OPC4-CoA | cytosol | 2.3.1.9, 2.3.1.16 | EGBHEG_13825 or EGBHEG_24725 | -
rxn07727_c0: rxn07727 | Acetyl-CoA + (4Z,7Z,10Z,13Z,16Z,19Z)-Docosahexaenoyl-CoA ⇌ CoA + (6Z,9Z,12Z,15Z,18Z,21Z)-3-Oxotetracosahexa-6,9,12,15,18,21-enoyl-CoA | cytosol | 2.3.1.9, 2.3.1.16 | EGBHEG_13825 or EGBHEG_24725 | -
rxn07743_c0: rxn07743 | Acetyl-CoA + (4Z,7Z,10Z,13Z,16Z)-Docosapentaenoyl-CoA ⇌ CoA + (6Z,9Z,12Z,15Z,18Z)-3-Oxotetracosapenta-6,9,12,15,18-enoyl-CoA | cytosol | 2.3.1.9, 2.3.1.16 | EGBHEG_13825 or EGBHEG_24725 | -
rxn07880_c0: 7-methyl-3-oxo-6-octenoyl-CoA:acetyl-CoA C-acyltransferase | CoA + 7-Methyl-3-oxo-6-octenoyl-CoA ⇌ Acetyl-CoA + 5-Methylhex-4-enoyl-CoA | cytosol | 2.3.1.9, 2.3.1.16 | EGBHEG_13825 or EGBHEG_24725 | -
rxn07884_c0: 3-methylcrotonyl-CoA:acetyl-CoA C-acyltransferase | CoA + 5-Methyl-3-oxo-4-hexenoyl-CoA ⇌ H+ + Acetyl-CoA + Dimethylacryloyl-CoA | cytosol | 2.3.1.9, 2.3.1.16 | EGBHEG_13825 or EGBHEG_24725 | -
rxn03288_c0: acetyl-CoA C-acyltransferase, putative / 3-ketoacyl-CoA thiolase, putative | CoA + 3alpha,7alpha-Dihydroxy-5beta-24-oxocholestanoyl-CoA → Propionyl-CoA + Chenodeoxyglycocholoyl-CoA | cytosol | 2.3.1.9, 2.3.1.16 | EGBHEG_13825 or EGBHEG_24725 | -
rxn08767_c0: 3-ketoacyl-CoA thiolase | CoA + 3-Oxostearoyl-CoA → H+ + Acetyl-CoA + Palmitoyl-CoA | cytosol | 2.3.1.9, 2.3.1.16 | EGBHEG_13825 or EGBHEG_24725 | -
rxn09476_c0: acyl-CoA oxidase (hexadecanoyl-CoA), peroxisomal | O2 + Palmitoyl-CoA → H2O2 + (2E)-Hexadecenoyl-CoA | cytosol | 1.3.3.6 | EGBHEG_25185 | -
rxn09475_c0: acyl-CoA oxidase (octadecanoyl-CoA), peroxisomal | H+ + O2 + strcoa → H2O2 + (2E)-Octadecenoyl-CoA | cytosol | 1.3.3.6 | EGBHEG_25185 | -
rxn09477_c0: acyl-CoA oxidase | O2 + Myristoyl-CoA → H2O2 + (2E)-Tetradecenoyl-CoA | cytosol | 1.3.3.6 | EGBHEG_25185 | -
rxn09478_c0: acyl-CoA oxidase (dodecanoyl-CoA), peroxisomal | O2 + Lauroyl-CoA → H2O2 + (2E)-Dodecenoyl-CoA | cytosol | 1.3.3.6 | EGBHEG_25185 | -
rxn09479_c0: acyl-CoA oxidase (decanoyl-CoA), peroxisomal | O2 + Decanoyl-CoA → H2O2 + (2E)-Decenoyl-CoA | cytosol | 1.3.3.6 | EGBHEG_25185 | -